Novobiocin biosynthesis - Priestia megaterium DSM 319
KEGG pathway bmd00401
Organism: Priestia megaterium DSM 319 (Prokaryotes > Bacteria > Bacilli > Priestia)
The steps and any description are KEGG's general ones. This genome's genes are matched to them by orthology.
Class: Metabolism > Biosynthesis of other secondary metabolites

Reactions
* L-Tyrosine <=> 3-(4-Hydroxyphenyl)pyruvate. L-Tyrosine + 2-Oxoglutarate <=> 3-(4-Hydroxyphenyl)pyruvate + L-Glutamate (R00734, EC 2.6.1.1, 2.6.1.9). Catalysed by aspartate aminotransferase: aspB (BMD_1378); histidinol-phosphate aminotransferase: hisC (BMD_4304).
* Prephenate => 3-(4-Hydroxyphenyl)pyruvate. Prephenate + NAD+ <=> 3-(4-Hydroxyphenyl)pyruvate + CO2 + NADH + H+ (R01728, EC 1.3.1.12). Catalysed by prephenate dehydrogenase: tyrA (BMD_3028), tyrA (BMD_4303).
